One subsystem of Shewanella_baltica_S5_bc05__testmultiplegenomes_RAST_fbamodel_SEED_model (TheMEMOLab/SalmonMicrobialGenomeAtlas_SMGA), a genome-scale metabolic model of Shewanella baltica: 8 reactions and 12 genes.
The model file names no subsystems; reactions are grouped by the subsystem or pathway that their identifiers have in BiGG, VMH, KEGG or MetaCyc, so a group may be only a fragment of its pathway.

- Malonyl-acyl-carrierprotein- + Malonyl-acp-methyl-ester ⇌ CO2 + ACP + 3-Ketoglutaryl-ACP-methyl-ester in the cytosol_0. 3 oxo glutaryl acp methyl ester synthase, encoded by Shewanella_baltica_S5_bc05__testmultiplegenomes.RAST.CDS.2752 or Shewanella_baltica_S5_bc05__testmultiplegenomes.RAST.CDS.2839 or Shewanella_baltica_S5_bc05__testmultiplegenomes.RAST.CDS.4310 or Shewanella_baltica_S5_bc05__testmultiplegenomes.RAST.CDS.1580 or Shewanella_baltica_S5_bc05__testmultiplegenomes.RAST.CDS.1817 or Shewanella_baltica_S5_bc05__testmultiplegenomes.RAST.CDS.4307 or Shewanella_baltica_S5_bc05__testmultiplegenomes.RAST.CDS.4293.
- NADPH + H+ + 3-Ketoglutaryl-ACP-methyl-ester ⇌ NADP + 3-Hydroxyglutaryl-ACP-methyl-ester in the cytosol_0. 3-oxo-glutaryl-[acp] methyl ester reductase (EC 1.1.1.100), encoded by Shewanella_baltica_S5_bc05__testmultiplegenomes.RAST.CDS.4309 or Shewanella_baltica_S5_bc05__testmultiplegenomes.RAST.CDS.1815.
- 3-Hydroxyglutaryl-ACP-methyl-ester → H2O + Enoylglutaryl-ACP-methyl-esters in the cytosol_0. RXN-11477 (EC 4.2.1.59), encoded by Shewanella_baltica_S5_bc05__testmultiplegenomes.RAST.CDS.1481.
- NADPH + H+ + Enoylglutaryl-ACP-methyl-esters ⇌ NADP + Glutaryl-ACP-methyl-esters in the cytosol_0. RXN-11478 (EC 1.3.1.10), encoded by Shewanella_baltica_S5_bc05__testmultiplegenomes.RAST.CDS.1639.
- Malonyl-acyl-carrierprotein- + Glutaryl-ACP-methyl-esters → CO2 + ACP + 3-Ketopimeloyl-ACP-methyl-esters in the cytosol_0. RXN-11479 (EC 2.3.1.41), encoded by Shewanella_baltica_S5_bc05__testmultiplegenomes.RAST.CDS.2839 or Shewanella_baltica_S5_bc05__testmultiplegenomes.RAST.CDS.4307 or Shewanella_baltica_S5_bc05__testmultiplegenomes.RAST.CDS.4293 or Shewanella_baltica_S5_bc05__testmultiplegenomes.RAST.CDS.4310.
- NADPH + H+ + 3-Ketopimeloyl-ACP-methyl-esters ⇌ NADP + 3-hydroxypimeloyl-ACP-methyl-esters in the cytosol_0. 3-oxo-pimeloyl-[acp] methyl ester reductase (EC 1.1.1.100), encoded by Shewanella_baltica_S5_bc05__testmultiplegenomes.RAST.CDS.4309 or Shewanella_baltica_S5_bc05__testmultiplegenomes.RAST.CDS.1815.
- 3-hydroxypimeloyl-ACP-methyl-esters → H2O + Enoylpimeloyl-ACP-methyl-esters in the cytosol_0. RXN-11481 (EC 4.2.1.59), encoded by Shewanella_baltica_S5_bc05__testmultiplegenomes.RAST.CDS.1481.
- 2 S-Adenosyl-L-methionine + L-Cysteine + Dethiobiotin → L-Alanine + 2 L-Methionine + BIOT + 2 5'-Deoxyadenosine in the cytosol_0. biotin synthase (EC 2.8.1.6), encoded by Shewanella_baltica_S5_bc05__testmultiplegenomes.RAST.CDS.1857.

Genes: Shewanella_baltica_S5_bc05__testmultiplegenomes.RAST.CDS.4309, Shewanella_baltica_S5_bc05__testmultiplegenomes.RAST.CDS.1815, Shewanella_baltica_S5_bc05__testmultiplegenomes.RAST.CDS.1481, Shewanella_baltica_S5_bc05__testmultiplegenomes.RAST.CDS.1639, Shewanella_baltica_S5_bc05__testmultiplegenomes.RAST.CDS.2752, Shewanella_baltica_S5_bc05__testmultiplegenomes.RAST.CDS.2839, Shewanella_baltica_S5_bc05__testmultiplegenomes.RAST.CDS.4310, Shewanella_baltica_S5_bc05__testmultiplegenomes.RAST.CDS.1580, Shewanella_baltica_S5_bc05__testmultiplegenomes.RAST.CDS.1817, Shewanella_baltica_S5_bc05__testmultiplegenomes.RAST.CDS.4307, Shewanella_baltica_S5_bc05__testmultiplegenomes.RAST.CDS.4293, Shewanella_baltica_S5_bc05__testmultiplegenomes.RAST.CDS.1857

Subsystem: biotin biosynthesis I